Starch and sucrose metabolism in Bifidobacterium bifidum LMG 13195
Subsystem of AGORA2 Bifidobacterium bifidum LMG 13195, a genome-scale metabolic model of Bifidobacterium bifidum LMG 13195, version 2.01. It holds 14 reactions and 8 genes.

1. Amylomaltase (maltotriose) (AMALT1), EC 2.4.1.25
   Maltose + maltotriose -> D-glucose + Maltotetraose  (cytosol)
   Genes: LMG13195_RS01095
   MetaNetX MNXR94163

2. D Glucose 1 phosphate D glucose 1 phosphate 6 phosphotransferase (G1PPT)
   2 D-Glucose 1-phosphate + H+ <-> Alpha-D-Glucose 1,6-bisphosphate + D-glucose  (cytosol)
   Genes: WP_003812340.1
   MetaNetX MNXR93696

3. beta-glucosidase (methyl-alpha-D-glucoside) (MADGBG), EC 3.2.1.21
   H2O + alpha-Methyl-D-glucoside <-> D-glucose + methanol  (cytosol)
   Genes: WP_003817869.1
   MetaNetX MNXR94312

4. beta-glucosidase (MBDGBG), EC 3.2.1.21
   H2O + beta-Methylglucoside <-> D-glucose + methanol  (cytosol)
   Genes: WP_003817869.1
   MetaNetX MNXR94313

5. Sucrose:sucrose 1F-beta-D-fructosyltransferase (S1FBFRCTSLT)
   2 Sucrose <-> 1F-beta-D-Fructosylsucrose + D-glucose  (cytosol)
   Genes: LMG13195_RS04180 or WP_003815731.1

6. Amylomaltase (maltotetraose) (AMALT2), EC 2.4.1.25
   Maltose + Maltotetraose -> D-glucose + maltopentaose  (cytosol)
   Genes: LMG13195_RS01095
   MetaNetX MNXR94164

7. Amylomaltase (maltopentaose) (AMALT3), EC 2.4.1.25
   Maltose + maltopentaose -> D-glucose + Maltohexaose  (cytosol)
   Genes: LMG13195_RS01095
   MetaNetX MNXR94165

8. Amylomaltase (maltohexaose) (AMALT4), EC 2.4.1.25
   Maltose + Maltohexaose -> D-glucose + maltoheptaose  (cytosol)
   Genes: LMG13195_RS01095
   MetaNetX MNXR94166

9. 1,4-beta-D-Glucan glucohydrolase (BGLA), EC 3.2.1.21
   cellobiose + H2O -> 2 D-glucose  (cytosol)
   Genes: WP_003817869.1
   MetaNetX MNXR6106

10. beta-fructofuranosidase (FFSD), EC 3.2.1.26
   H2O + Sucrose 6-phosphate -> D-Fructose + D-Glucose 6-phosphate  (cytosol)
   Genes: LMG13195_RS05070
   MetaNetX MNXR82862

11. Alpha-Glucosidase (MALT), EC 3.2.1.20
   H2O + Maltose -> 2 D-glucose  (cytosol)
   Genes: LMG13195_RS00210
   KEGG R00028; MetaNetX MNXR101350

12. maltose-6-phosphate hydrolase (MALT6PH), EC 3.2.1.122
   H2O + Maltose 6-phosphate -> D-Glucose 6-phosphate + D-glucose  (cytosol)
   MetaNetX MNXR93691

13. trehalose-phosphatase (TRE6PP), EC 3.1.3.12
   H2O + alpha,alpha-Trehalose 6-phosphate -> phosphate + Trehalose  (cytosol)
   Genes: WP_003816152.1
   MetaNetX MNXR5121

14. Alpha, Alpha-Trehalase (TREH), EC 3.2.1.28
   H2O + Trehalose -> 2 D-glucose  (cytosol)
   KEGG R06103; MetaNetX MNXR95163